AGORA2 Bifidobacterium breve JCM 7019: Valine, leucine, and isoleucine metabolism
Organism: Bifidobacterium breve JCM 7019
19 reactions and 10 genes.

- (R)-2,3-Dihydroxy-3-methylpentanoate + NADP+ <-> (R)-3-Hydroxy-3-methyl-2-oxopentanoate + H+ + NADPH in the cytosol. (R)-2,3-Dihydroxy-3-methylpentanoate:NADP+ oxidoreductase (EC 1.1.1.86), encoded by B7019_RS00525 or B7019_RS00520.
- (S)-2-Aceto-2-hydroxybutanoate <-> (R)-3-Hydroxy-3-methyl-2-oxopentanoate in the cytosol. (S)-2-Aceto-2-hydroxybutanoate isomerase (EC 1.1.1.86, 5.4.99.3), encoded by B7019_RS00520 or B7019_RS00525.
- (R)-2,3-Dihydroxy-3-methylbutanoate -> 3-methyl-2-oxobutanoate + H2O in the cytosol. dihydroxy-acid dehydratase (2,3-dihydroxy-3-methylbutanoate) (EC 4.2.1.9), encoded by B7019_RS07560.
- 3-Carboxy-3-hydroxy-4-methylpentanoate + CoA + H+ <-> 3-methyl-2-oxobutanoate + Acetyl-CoA + H2O in the cytosol. 3-methyl-2-oxobutanoate synthase (EC 2.3.3.13, 4.1.3.12), encoded by B7019_RS00840.
- 2-Oxoglutarate + L-valine <-> 3-methyl-2-oxobutanoate + L-glutamate in the cytosol. Valine Transaminase (EC 2.6.1.42, 2.6.1.6), encoded by B7019_RS05070.
- 2-Oxoglutarate + L-isoleucine <-> 3-methyl-2-oxopentanoate + L-glutamate in the cytosol. Isoleucine Transaminase (EC 2.6.1.42), encoded by B7019_RS05070.
- 3-methyl-2-oxopentanoate + CoA + NAD+ -> 2-methylbutanoyl-CoA(4-) + CO2 + NADH in the cytosol. 2-oxoisovalerate dehydrogenase (acylating; 3-methyl-2-oxopentanoate) (EC 1.2.1.25), no gene assigned.
- 2-Oxoglutarate + L-leucine <-> 4-methyl-2-oxopentanoate + L-glutamate in the cytosol. Leucine Transaminase (EC 2.6.1.42, 2.6.1.6, 2.6.1.67), encoded by B7019_RS05070.
- 4-methyl-2-oxopentanoate + CoA + NAD+ <-> CO2 + Isovaleryl-CoA + NADH in the cytosol. 2-oxoisovalerate dehydrogenase (acylating; 4-methyl-2-oxopentaoate) (EC 1.2.1.25), no gene assigned.
- (R)-2,3-Dihydroxy-3-methylpentanoate -> 3-methyl-2-oxopentanoate + H2O in the cytosol. Dihydroxy-acid dehydratase (2,3-dihydroxy-3-methylpentanoate) (EC 4.2.1.9), encoded by B7019_RS07560.
- 3-Carboxy-2-hydroxy-4-methylpentanoate + NAD+ <-> 3-Carboxy-4-methyl-2-oxopentanoate + H+ + NADH in the cytosol. 3-isopropylmalate dehydrogenase (EC 1.1.1.85), encoded by B7019_RS02195.
- 3-Carboxy-2-hydroxy-4-methylpentanoate <-> 2-Isopropylmaleate + H2O in the cytosol. 3-isopropylmalate dehydratase (EC 4.2.1.33), encoded by B7019_RS09365 or B7019_RS09370 or (B7019_RS09365 and B7019_RS09370).
- 2-Isopropylmaleate + H2O <-> 3-Carboxy-3-hydroxy-4-methylpentanoate in the cytosol. 2-isopropylmalate hydratase (EC 4.2.1.33), encoded by B7019_RS09365 or B7019_RS09370 or (B7019_RS09370 and B7019_RS09365).
- (R)-2,3-Dihydroxy-3-methylbutanoate + NADP+ <-> (S)-2-Acetolactate + H+ + NADPH in the cytosol. ketol-acid reductoisomerase (2,3-dihydroxy-3-methylbutanoate) (EC 1.1.1.86), encoded by B7019_RS00520 or B7019_RS00525.
- (S)-2-Acetolactate + Thiamine diphosphate <-> Hydroxy ethyl Thiamin diphosphate + Pyruvate in the cytosol. 2-Acetolactate pyruvate-lyase (carboxylating) (EC 2.2.1.6), encoded by B7019_RS01790 and B7019_RS01785.
- 2-Oxobutanoate + Hydroxy ethyl Thiamin diphosphate <-> (S)-2-Aceto-2-hydroxybutanoate + Thiamine diphosphate in the cytosol. (S)-2-Aceto-2-hydroxybutanoate pyruvate-lyase (carboxylating) (EC 2.2.1.6), encoded by B7019_RS01790 and B7019_RS01785.
- H+ + Pyruvate + Thiamine diphosphate -> CO2 + Hydroxy ethyl Thiamin diphosphate in the cytosol. pyruvatethiamin diphosphate acetaldehydetransferase (EC 2.2.1.6), encoded by B7019_RS01785 and B7019_RS01790.
- (S)-2-Acetolactate <-> 2-Oxo-3-hydroxyisovalerate in the cytosol. (S)-2-Acetolactate isomerase (EC 5.4.99.3, 1.1.1.86), encoded by B7019_RS00525 or B7019_RS00520.
- (R)-2,3-Dihydroxy-3-methylbutanoate + NADP+ <-> 2-Oxo-3-hydroxyisovalerate + H+ + NADPH in the cytosol. ketol-acid reductoisomerase (2,3-dihydroxy-3-methylbutanoate) (EC 1.1.1.86), encoded by B7019_RS00525 or B7019_RS00520.

Genes: B7019_RS00525, B7019_RS00520, B7019_RS00840, B7019_RS01790, B7019_RS01785, B7019_RS07560, B7019_RS05070, B7019_RS02195, B7019_RS09365, B7019_RS09370